Gut microbiome atlas model msp_0713: Vitamin B6 metabolism
Organism: [Clostridium] citroniae (metagenomic species pangenome msp_0713)
5 reactions.
The model file names no subsystems; reactions are grouped by the subsystem or pathway that their identifiers have in BiGG, VMH, KEGG or MetaCyc, so a group may be only a fragment of its pathway.

1. ATP:pyridoxal 5'-phosphotransferase (rxn00124), EC 2.7.1.35
   ATP + Pyridoxal => ADP + Pyridoxal phosphate  (cytosol)

2. O-Phospho-4-hydroxy-L-threonine:2-oxoglutarate aminotransferase (rxn03445), EC 2.6.1.52
   2-Oxoglutarate + 4-(Phosphonooxy)-threonine <=> L-Glutamate + 2-Oxo-3-hydroxy-4-phosphobutanoate  (cytosol)

3. O-Phospho-4-hydroxy-L-threonine phospho-lyase (adding water) (rxn03446), EC 4.2.3.1
   H2O + 4-(Phosphonooxy)-threonine => Phosphate + H+ + 4-Hydroxy-L-threonine  (cytosol)

4. NAD-dependent threonine 4-phosphate dehydrogenase (rxn03951), EC 1.1.1.262
   NAD + 4-(Phosphonooxy)-threonine <=> NADH + H+ + 2-Amino-3-oxo-4-phosphonooxybutyrate  (cytosol)

5. rxn05116
   H+ + 2-Amino-3-oxo-4-phosphonooxybutyrate => CO2 + 3-Amino-2-oxopropyl phosphate  (cytosol)